The Consensus Genome-Scale Metabolic Model of Yeast (SysBioChalmers/yeast-GEM): Transport [erm, mm]
Organism: Saccharomyces cerevisiae S288C
30 reactions.

1. phosphatidate (1-16:0, 2-16:1) transport, ER membrane-mitochondrial membrane
   phosphatidate (1-16:0, 2-16:1) [endoplasmic reticulum membrane] ⇌ phosphatidate (1-16:0, 2-16:1) [mitochondrial membrane]

2. phosphatidate (1-16:1, 2-16:1) transport, ER membrane-mitochondrial membrane
   phosphatidate (1-16:1, 2-16:1) [endoplasmic reticulum membrane] ⇌ phosphatidate (1-16:1, 2-16:1) [mitochondrial membrane]

3. phosphatidate (1-18:0, 2-16:1) transport, ER membrane-mitochondrial membrane
   phosphatidate (1-18:0, 2-16:1) [endoplasmic reticulum membrane] ⇌ phosphatidate (1-18:0, 2-16:1) [mitochondrial membrane]

4. phosphatidate (1-18:1, 2-16:1) transport, ER membrane-mitochondrial membrane
   phosphatidate (1-18:1, 2-16:1) [endoplasmic reticulum membrane] ⇌ phosphatidate (1-18:1, 2-16:1) [mitochondrial membrane]

5. phosphatidate (1-16:0, 2-18:1) transport, ER membrane-mitochondrial membrane
   phosphatidate (1-16:0, 2-18:1) [endoplasmic reticulum membrane] ⇌ phosphatidate (1-16:0, 2-18:1) [mitochondrial membrane]

6. phosphatidate (1-16:1, 2-18:1) transport, ER membrane-mitochondrial membrane
   phosphatidate (1-16:1, 2-18:1) [endoplasmic reticulum membrane] ⇌ phosphatidate (1-16:1, 2-18:1) [mitochondrial membrane]

7. phosphatidyl-L-serine (1-16:0, 2-16:1) transport, ER membrane-mitochondrial membrane
   phosphatidyl-L-serine (1-16:0, 2-16:1) [endoplasmic reticulum membrane] ⇌ phosphatidyl-L-serine (1-16:0, 2-16:1) [mitochondrial membrane]

8. phosphatidyl-L-serine (1-16:1, 2-16:1) transport, ER membrane-mitochondrial membrane
   phosphatidyl-L-serine (1-16:1, 2-16:1) [endoplasmic reticulum membrane] ⇌ phosphatidyl-L-serine (1-16:1, 2-16:1) [mitochondrial membrane]

9. phosphatidyl-L-serine (1-18:0, 2-16:1) transport, ER membrane-mitochondrial membrane
   phosphatidyl-L-serine (1-18:0, 2-16:1) [endoplasmic reticulum membrane] ⇌ phosphatidyl-L-serine (1-18:0, 2-16:1) [mitochondrial membrane]

10. phosphatidyl-L-serine (1-18:1, 2-16:1) transport, ER membrane-mitochondrial membrane
   phosphatidyl-L-serine (1-18:1, 2-16:1) [endoplasmic reticulum membrane] ⇌ phosphatidyl-L-serine (1-18:1, 2-16:1) [mitochondrial membrane]

11. phosphatidyl-L-serine (1-16:0, 2-18:1) transport, ER membrane-mitochondrial membrane
   phosphatidyl-L-serine (1-16:0, 2-18:1) [endoplasmic reticulum membrane] ⇌ phosphatidyl-L-serine (1-16:0, 2-18:1) [mitochondrial membrane]

12. phosphatidyl-L-serine (1-16:1, 2-18:1) transport, ER membrane-mitochondrial membrane
   phosphatidyl-L-serine (1-16:1, 2-18:1) [endoplasmic reticulum membrane] ⇌ phosphatidyl-L-serine (1-16:1, 2-18:1) [mitochondrial membrane]

13. phosphatidyl-L-serine (1-18:0, 2-18:1) transport, ER membrane-mitochondrial membrane
   phosphatidyl-L-serine (1-18:0, 2-18:1) [endoplasmic reticulum membrane] ⇌ phosphatidyl-L-serine (1-18:0, 2-18:1) [mitochondrial membrane]

14. phosphatidyl-L-serine (1-18:1, 2-18:1) transport, ER membrane-mitochondrial membrane
   phosphatidyl-L-serine (1-18:1, 2-18:1) [endoplasmic reticulum membrane] ⇌ phosphatidyl-L-serine (1-18:1, 2-18:1) [mitochondrial membrane]

15. phosphatidylethanolamine (1-16:0, 2-16:1) transport, mitochondrial membrane-ER membrane
   phosphatidylethanolamine (1-16:0, 2-16:1) [mitochondrial membrane] ⇌ phosphatidylethanolamine (1-16:0, 2-16:1) [endoplasmic reticulum membrane]

16. phosphatidylethanolamine (1-16:1, 2-16:1) transport, mitochondrial membrane-ER membrane
   phosphatidylethanolamine (1-16:1, 2-16:1) [mitochondrial membrane] ⇌ phosphatidylethanolamine (1-16:1, 2-16:1) [endoplasmic reticulum membrane]

17. phosphatidylethanolamine (1-18:0, 2-16:1) transport, mitochondrial membrane-ER membrane
   phosphatidylethanolamine (1-18:0, 2-16:1) [mitochondrial membrane] ⇌ phosphatidylethanolamine (1-18:0, 2-16:1) [endoplasmic reticulum membrane]

18. phosphatidylethanolamine (1-18:1, 2-16:1) transport, mitochondrial membrane-ER membrane
   phosphatidylethanolamine (1-18:1, 2-16:1) [mitochondrial membrane] ⇌ phosphatidylethanolamine (1-18:1, 2-16:1) [endoplasmic reticulum membrane]

19. phosphatidylethanolamine (1-16:0, 2-18:1) transport, mitochondrial membrane-ER membrane
   phosphatidylethanolamine (1-16:0, 2-18:1) [mitochondrial membrane] ⇌ phosphatidylethanolamine (1-16:0, 2-18:1) [endoplasmic reticulum membrane]

20. phosphatidylethanolamine (1-16:1, 2-18:1) transport, mitochondrial membrane-ER membrane
   phosphatidylethanolamine (1-16:1, 2-18:1) [mitochondrial membrane] ⇌ phosphatidylethanolamine (1-16:1, 2-18:1) [endoplasmic reticulum membrane]

21. phosphatidylethanolamine (1-18:0, 2-18:1) transport, mitochondrial membrane-ER membrane
   phosphatidylethanolamine (1-18:0, 2-18:1) [mitochondrial membrane] ⇌ phosphatidylethanolamine (1-18:0, 2-18:1) [endoplasmic reticulum membrane]

22. phosphatidylethanolamine (1-18:1, 2-18:1) transport, mitochondrial membrane-ER membrane
   phosphatidylethanolamine (1-18:1, 2-18:1) [mitochondrial membrane] ⇌ phosphatidylethanolamine (1-18:1, 2-18:1) [endoplasmic reticulum membrane]

23. phosphatidylcholine (1-16:0, 2-16:1) transport, ER membrane-mitochondrial membrane
   phosphatidylcholine (1-16:0, 2-16:1) [endoplasmic reticulum membrane] ⇌ phosphatidylcholine (1-16:0, 2-16:1) [mitochondrial membrane]

24. phosphatidylcholine (1-16:1, 2-16:1) transport, ER membrane-mitochondrial membrane
   phosphatidylcholine (1-16:1, 2-16:1) [endoplasmic reticulum membrane] ⇌ phosphatidylcholine (1-16:1, 2-16:1) [mitochondrial membrane]

25. phosphatidylcholine (1-18:0, 2-16:1) transport, ER membrane-mitochondrial membrane
   phosphatidylcholine (1-18:0, 2-16:1) [endoplasmic reticulum membrane] ⇌ phosphatidylcholine (1-18:0, 2-16:1) [mitochondrial membrane]

26. phosphatidylcholine (1-18:1, 2-16:1) transport, ER membrane-mitochondrial membrane
   phosphatidylcholine (1-18:1, 2-16:1) [endoplasmic reticulum membrane] ⇌ phosphatidylcholine (1-18:1, 2-16:1) [mitochondrial membrane]

27. phosphatidylcholine (1-16:0, 2-18:1) transport, ER membrane-mitochondrial membrane
   phosphatidylcholine (1-16:0, 2-18:1) [endoplasmic reticulum membrane] ⇌ phosphatidylcholine (1-16:0, 2-18:1) [mitochondrial membrane]

28. phosphatidylcholine (1-16:1, 2-18:1) transport, ER membrane-mitochondrial membrane
   phosphatidylcholine (1-16:1, 2-18:1) [endoplasmic reticulum membrane] ⇌ phosphatidylcholine (1-16:1, 2-18:1) [mitochondrial membrane]

29. phosphatidylcholine (1-18:0, 2-18:1) transport, ER membrane-mitochondrial membrane
   phosphatidylcholine (1-18:0, 2-18:1) [endoplasmic reticulum membrane] ⇌ phosphatidylcholine (1-18:0, 2-18:1) [mitochondrial membrane]

30. phosphatidylcholine (1-18:1, 2-18:1) transport, ER membrane-mitochondrial membrane
   phosphatidylcholine (1-18:1, 2-18:1) [endoplasmic reticulum membrane] ⇌ phosphatidylcholine (1-18:1, 2-18:1) [mitochondrial membrane]